180_genome (pavan-kumar-s/community_modelling): glycolysis IV (plant cytosol)
Organism: an organism or community that the file does not name
36 reactions and 10 genes.

reaction | equation | compartment | EC | gene rule | PMID
2-phospho-D-glycerate hydro-lyase (phosphoenolpyruvate-forming) | 2-Phospho-D-glycerate ⇌ H2O + Phosphoenolpyruvate | cytosol | 4.2.1.11 | NODE_1_282892_284202 | -
ATP:pyruvate 2-O-phosphotransferase | H+ + ADP + Phosphoenolpyruvate → Pyruvate + ATP | cytosol | 2.7.1.40 | NODE_1_893447_891705 | -
GTP:pyruvate 2-O-phosphotransferase | H+ + Phosphoenolpyruvate + GDP → Pyruvate + GTP | cytosol | 2.7.1.40 | NODE_1_893447_891705 | -
CTP:pyruvate 2-O-phosphotransferase | H+ + Phosphoenolpyruvate + CDP → Pyruvate + CTP | cytosol | 2.7.1.40 | NODE_1_893447_891705 | -
CTP:D-fructose-6-phosphate 1-phosphotransferase | CTP + D-fructose-6-phosphate → H+ + CDP + D-fructose-1,6-bisphosphate | cytosol | 2.7.1.11 | NODE_1_1568970_1567885 | -
D-fructose-1,6-bisphosphate D-glyceraldehyde-3-phosphate-lyase (glycerone-phosphate-forming) | D-fructose-1,6-bisphosphate ⇌ Glycerone-phosphate + Glyceraldehyde3-phosphate | cytosol | 4.1.2.13, 4.1.2.7 | NODE_1_101174_100239 | -
D-glyceraldehyde-3-phosphate aldose-ketose-isomerase | Glyceraldehyde3-phosphate ⇌ Glycerone-phosphate | cytosol | 5.3.1.1 | NODE_1_280087_280827 | -
Sedoheptulose 1,7-bisphosphate D-glyceraldehyde-3-phosphate-lyase | Sedoheptulose 1,7-bisphosphate ⇌ Glycerone-phosphate + D-Erythrose4-phosphate | cytosol | 4.1.2.13, 4.1.2.7 | NODE_1_101174_100239 | -
D-Fructose 1-phosphate D-glyceraldehyde-3-phosphate-lyase | D-fructose-1-phosphate ⇌ Glycerone-phosphate + D-Glyceraldehyde | cytosol | 4.1.2.13, 4.1.2.7 | NODE_1_101174_100239 | -
beta-D-fructose-1,6-bisphosphate D-glyceraldehyde-3-phosphate-lyase (glycerone-phosphate-forming) | 1,6-di-O-phosphonato-beta-D-fructofuranose ⇌ Glycerone-phosphate + Glyceraldehyde3-phosphate | cytosol | 4.1.2.13, 4.1.2.7 | NODE_1_101174_100239 | -
D-Glyceraldehyde-3-phosphate:NAD+ oxidoreductase(phosphorylating) | Phosphate + NAD + Glyceraldehyde3-phosphate ⇌ H+ + NADH + 1,3-Bisphospho-D-glycerate | cytosol | 1.2.1.12 | NODE_1_203358_204347 or NODE_1_204745_205746 | -
ATP:3-phospho-D-glycerate 1-phosphotransferase | ATP + 3-Phosphoglycerate ⇌ ADP + 1,3-Bisphospho-D-glycerate | cytosol | 2.7.2.3 | NODE_1_278873_280060 | -
CTP:Sedoheptulose 7-phosphate 1-phosphotransferase | CTP + Sedoheptulose7-phosphate → H+ + CDP + Sedoheptulose 1,7-bisphosphate | cytosol | 2.7.1.11 | NODE_1_1568970_1567885 | -
CTP:D-Tagatose 6-phosphate 1-phosphotransferase | CTP + D-Tagatose 6-phosphate → H+ + CDP + D-Tagatose 1,6-biphosphate | cytosol | 2.7.1.11 | NODE_1_1568970_1567885 | -
CTP:D-fructose-6-phosphate 1-phosphotransferase | CTP + 6-O-phosphonato-beta-D-fructofuranose → H+ + CDP + 1,6-di-O-phosphonato-beta-D-fructofuranose | cytosol | 2.7.1.11 | NODE_1_1568970_1567885 | -
UTP:pyruvate 2-O-phosphotransferase | H+ + UDP + Phosphoenolpyruvate → Pyruvate + UTP | cytosol | 2.7.1.40 | NODE_1_893447_891705 | -
UTP:D-fructose-6-phosphate 1-phosphotransferase | UTP + D-fructose-6-phosphate → H+ + UDP + D-fructose-1,6-bisphosphate | cytosol | 2.7.1.11 | NODE_1_1568970_1567885 | -
UTP:Sedoheptulose 7-phosphate 1-phosphotransferase | UTP + Sedoheptulose7-phosphate → H+ + UDP + Sedoheptulose 1,7-bisphosphate | cytosol | 2.7.1.11 | NODE_1_1568970_1567885 | -
UTP:D-Tagatose 6-phosphate 1-phosphotransferase | UTP + D-Tagatose 6-phosphate → H+ + UDP + D-Tagatose 1,6-biphosphate | cytosol | 2.7.1.11 | NODE_1_1568970_1567885 | -
UTP:D-fructose-6-phosphate 1-phosphotransferase | UTP + 6-O-phosphonato-beta-D-fructofuranose → H+ + UDP + 1,6-di-O-phosphonato-beta-D-fructofuranose | cytosol | 2.7.1.11 | NODE_1_1568970_1567885 | -
ITP:pyruvate 2-O-phosphotransferase | H+ + Phosphoenolpyruvate + IDP → Pyruvate + ITP | cytosol | 2.7.1.40 | NODE_1_893447_891705 | -
ITP:D-fructose-6-phosphate 1-phosphotransferase | ITP + D-fructose-6-phosphate → H+ + IDP + D-fructose-1,6-bisphosphate | cytosol | 2.7.1.11 | NODE_1_1568970_1567885 | -
ITP:Sedoheptulose 7-phosphate 1-phosphotransferase | ITP + Sedoheptulose7-phosphate → H+ + IDP + Sedoheptulose 1,7-bisphosphate | cytosol | 2.7.1.11 | NODE_1_1568970_1567885 | -
ITP:D-Tagatose 6-phosphate 1-phosphotransferase | ITP + D-Tagatose 6-phosphate → H+ + IDP + D-Tagatose 1,6-biphosphate | cytosol | 2.7.1.11 | NODE_1_1568970_1567885 | -
ITP:D-fructose-6-phosphate 1-phosphotransferase | ITP + 6-O-phosphonato-beta-D-fructofuranose → H+ + IDP + 1,6-di-O-phosphonato-beta-D-fructofuranose | cytosol | 2.7.1.11 | NODE_1_1568970_1567885 | -
dATP:pyruvate 2-O-phosphotransferase | H+ + Phosphoenolpyruvate + dADP → Pyruvate + dATP | cytosol | 2.7.1.40 | NODE_1_893447_891705 | -
dGTP:pyruvate 2-O-phosphotransferase | H+ + Phosphoenolpyruvate + dGDP → Pyruvate + dGTP | cytosol | 2.7.1.40 | NODE_1_893447_891705 | -
NTP:pyruvate O2-phosphotransferase | H+ + Phosphoenolpyruvate + NDP → Pyruvate + NTP | cytosol | 2.7.1.40 | NODE_1_893447_891705 | -
ATP:D-fructose-6-phosphate 1-phosphotransferase | ATP + D-fructose-6-phosphate → H+ + ADP + D-fructose-1,6-bisphosphate | cytosol | 2.7.1.11 | NODE_1_1568970_1567885 | -
diphosphate:D-fructose-6-phosphate 1-phosphotransferase | PPi + D-fructose-6-phosphate → Phosphate + H+ + D-fructose-1,6-bisphosphate | cytosol | 2.7.1.90 | NODE_1_1194717_1193524 | -
2-Phospho-D-glycerate 2,3-phosphomutase | 2-Phospho-D-glycerate ⇌ 3-Phosphoglycerate | cytosol | 5.4.2.12 | NODE_1_280852_282387 | -
ATP:Sedoheptulose 7-phosphate 1-phosphotransferase | ATP + Sedoheptulose7-phosphate → H+ + ADP + Sedoheptulose 1,7-bisphosphate | cytosol | 2.7.1.11 | NODE_1_1568970_1567885 | -
ATP:D-tagatose-6-phosphate 1-phosphotransferase | ATP + D-Tagatose 6-phosphate → H+ + ADP + D-Tagatose 1,6-biphosphate | cytosol | 2.7.1.11 | NODE_1_1568970_1567885 | -
3-Phospho-D-erythronate hydro-lyase | 3-Phospho-D-erythronate ⇌ H2O + Phosphoenol-4-deoxy-3-tetrulosonate | cytosol | 4.2.1.11 | NODE_1_282892_284202 | -
diphosphate:beta-D-fructose-6-phosphate 1-phosphotransferase | PPi + 6-O-phosphonato-beta-D-fructofuranose → Phosphate + H+ + 1,6-di-O-phosphonato-beta-D-fructofuranose | cytosol | 2.7.1.90 | NODE_1_1194717_1193524 | -
ATP:D-fructose-6-phosphate 1-phosphotransferase | ATP + 6-O-phosphonato-beta-D-fructofuranose → H+ + ADP + 1,6-di-O-phosphonato-beta-D-fructofuranose | cytosol | 2.7.1.11 | NODE_1_1568970_1567885 | -

Genes: NODE_1_893447_891705, NODE_1_282892_284202, NODE_1_1568970_1567885, NODE_1_1194717_1193524, NODE_1_280087_280827, NODE_1_203358_204347, NODE_1_204745_205746, NODE_1_101174_100239, NODE_1_278873_280060, NODE_1_280852_282387